One subsystem of B_longum_NCC2705 (cumbof/muODE), a genome-scale metabolic model of an organism or community that the file does not name: 15 reactions and 6 genes.

- Homocysteine + 5-Methyltetrahydrofolate -> L-Methionine + Tetrahydrofolate in the cytosol. 5-Methyltetrahydrofolate:L-homocysteine S-methyltransferase (EC 2.1.1.13), no gene assigned. KEGG R00946; MetaNetX MNXR101481.
- NAD + Tetrahydrofolate <-> H+ + NADH + Dihydrofolate in the cytosol. 5,6,7,8-Tetrahydrofolate:NAD+ oxidoreductase (EC 1.5.1.3), encoded by NC_004307_2_1686. KEGG R00936; MetaNetX MNXR97402.
- NADP + Tetrahydrofolate <-> H+ + NADPH + Dihydrofolate in the cytosol. 5,6,7,8-Tetrahydrofolate:NADP+ oxidoreductase (EC 1.5.1.3), encoded by NC_004307_2_1686. KEGG R00939; MetaNetX MNXR97401.
- NAD + Dihydrofolate <-> H+ + NADH + Folate in the cytosol. Dihydrofolate:NAD+ oxidoreductase (EC 1.5.1.3), encoded by NC_004307_2_1686. KEGG R02235; MetaNetX MNXR97399.
- H+ + NADPH + Folate -> NADP + Dihydrofolate in the cytosol. Dihydrofolate:NADP+ oxidoreductase (EC 1.5.1.3), encoded by NC_004307_2_1686. KEGG R02236; MetaNetX MNXR97400.
- 2 H+ + 2 NADPH + Folate -> 2 NADP + Tetrahydrofolate in the cytosol. 5,6,7,8-tetrahydrofolate:NADP+ oxidoreductase (EC 1.5.1.3), encoded by NC_004307_2_1686. KEGG R00940; MetaNetX MNXR104810.
- H2O + Glycine + 5-10-Methylenetetrahydrofolate <-> L-Serine + Tetrahydrofolate in the cytosol. 5,10-Methylenetetrahydrofolate:glycine hydroxymethyltransferase (EC 2.1.2.1), no gene assigned. KEGG R00945; MetaNetX MNXR100142.
- L-Serine + H4MPT -> H2O + Glycine + 5,10-Methylenetetrahydromethanopterin in the cytosol. 5,10-methylenetetrahydromethanopterin:glycine hydroxymethyltransferase (EC 2.1.2.1), no gene assigned. Closed in the default model.
- NAD + Glycine + Tetrahydrofolate -> CO2 + NADH + NH3 + 5-10-Methylenetetrahydrofolate in the cytosol. glycine synthase (EC 1.8.1.4), encoded by NC_004307_2_770 or NC_004307_2_921. KEGG R01221; MetaNetX MNXR100330.
- NADP + 5-10-Methylenetetrahydrofolate <-> NADPH + 5-10-Methenyltetrahydrofolate in the cytosol. 5,10-methylenetetrahydrofolate:NADP+ oxidoreductase (EC 1.5.1.5), encoded by NC_004307_2_686. KEGG R01220; MetaNetX MNXR101749.
- H2O + 5-10-Methenyltetrahydrofolate <-> H+ + 10-Formyltetrahydrofolate in the cytosol. 5,10-Methenyltetrahydrofolate 5-hydrolase(decyclizing) (EC 3.5.4.9), encoded by NC_004307_2_686. KEGG R01655; MetaNetX MNXR101748.
- 5-10-Methylenetetrahydrofolate + dUMP -> Dihydrofolate + dTMP in the cytosol. 5,10-Methylenetetrahydrofolate:dUMP C-methyltransferase (EC 2.1.1.45), encoded by NC_004307_2_1685. KEGG R02101; MetaNetX MNXR104889.
- 5-10-Methylenetetrahydrofolate + dUMP + FMNH2 <-> H+ + FMN + Tetrahydrofolate + dTMP in the cytosol. TMDSf (EC 2.1.1.45), encoded by NC_004307_2_1685.
- 2 H+ + 2 NADH + Folate -> 2 NAD + Tetrahydrofolate in the cytosol. 5,6,7,8-Tetrahydrofolate:NAD+ oxidoreductase (EC 1.5.1.3), encoded by NC_004307_2_1686. KEGG R00937; MetaNetX MNXR104809.
- 5-Methyltetrahydropteroyltri-L-glutamate + Selenohomocysteine <-> Tetrahydropteroyltri-L-glutamate + Selenomethionine in the cytosol. 5-methyltetrahydropteroyltri-L-glutamate:L-selenohomocysteine Se-methyltransferase (EC 2.1.1.14), encoded by NC_004307_2_487.

Subsystem: N10-formyl-tetrahydrofolate biosynthesis